One subsystem of iCHO3K_cho_generic (LewisLabUCSD/iCHO3K), a genome-scale metabolic model of an organism or community that the file does not name: 3 reactions and 3 genes.

- H+ + NADH + d-ribulose 5-phosphate(2-) <-> NAD+ + d-ribitol 5-phosphate in the cytosol. ribitol 5-phosphate dehydrogenase, no gene assigned.
- NADP+ + xylitol c5h12o5 -> H+ + NADPH + aldehydo-d-xylose in the cytosol. xylitol reductase (EC 1.1.1.21, 1.1.1.307), encoded by 100751272 or 100689318.
- NADP+ + aldehydo-d-xylose -> H+ + NADPH + d-xylonolactone in the cytosol. D-Xylose:NADP+ 1-Oxidoreductase (EC 1.1.1.179), encoded by 100753544.

Genes: 100753544, 100751272, 100689318

Subsystem: PENTOSE AND GLUCURONATE INTERCONVERSIONS